Plant polysaccharide degradation in Lactobacillus rhamnosus LRHMDP2
Subsystem of AGORA2 Lactobacillus rhamnosus LRHMDP2, a genome-scale metabolic model of Lactobacillus rhamnosus LRHMDP2, version 2.01. It holds 11 reactions and 25 genes.
Reactions are grouped by the subsystem they have in other AGORA2 strains.

- Apigenin 7-O-beta-D-glucoside + UDP-apiose ⇌ Apigenin 7-O-[beta-D-apiosyl-(1->2)-beta-D-glucoside] + H+ + UDP in the cytoplasm. UDP-apiose:apigenin 7-O-beta-D-glucoside 2-O-beta-D-apiofuranosyltransferase, encoded by LRHMDP2_RS11255.
- L-arabinose + ATP ⇌ ADP + beta-L-Arabinose 1-phosphate in the cytoplasm. ATP:L-arabinose 1-phosphotransferase, encoded by WP_005717694.1 or LRHMDP2_RS07180 or LRHMDP2_RS07155 or WP_005717684.1.
- H2O + Melibiose → D-Galactose + D-glucose in the cytoplasm. a-galactosidase (melibiose) (EC 3.2.1.22), encoded by LRHMDP2_RS06365 or LRHMDP2_RS13835 or WP_005716029.1 or LRHMDP2_RS09035 or WP_005716880.1 or WP_005715286.1 or WP_005715510.1 or LRHMDP2_RS02475 or LRHMDP2_RS10705. MetaNetX MNXR93706.
- H2O + Stachyose ⇌ D-Galactose + Raffinose in the cytoplasm. a-galactosidase (stachyose) (EC 3.2.1.22), encoded by WP_005715286.1 or WP_005715510.1 or LRHMDP2_RS02475 or LRHMDP2_RS10705 or LRHMDP2_RS06365 or LRHMDP2_RS13835 or WP_005716029.1 or LRHMDP2_RS09035 or WP_005716880.1. MetaNetX MNXR35877.
- H2O + Raffinose → D-Galactose + Sucrose in the cytoplasm. Raffinose galactohydrolase (EC 3.2.1.22), encoded by LRHMDP2_RS06365 or LRHMDP2_RS13835 or WP_005716029.1 or LRHMDP2_RS09035 or WP_005716880.1 or WP_005715286.1 or WP_005715510.1 or LRHMDP2_RS02475 or LRHMDP2_RS10705. MetaNetX MNXR32322.
- H2O + Sucrose → D-Fructose + D-glucose in the cytoplasm. sucrose hydrolyzing enzyme (EC 3.2.1.26), encoded by LRHMDP2_RS07210 or WP_005717680.1 or LRHMDP2_RS07120 or WP_005717705.1 or WP_005717725.1 or WP_005717603.1 or LRHMDP2_RS07530 or LRHMDP2_RS07030 or WP_032954659.1 or LRHMDP2_RS00935. MetaNetX MNXR93687.
- 29 H2O + Chicory inulin → 29 D-Fructose + D-glucose in the cytoplasm. Inulin degradation by beta-2->1-fructanase, no gene assigned.
- 2 H2O + Kestose (2 fru, 1 glc inulin-type fructo-oligosaccharide) → 2 D-Fructose + D-glucose in the extracellular. Beta-2-1 fructan degradation, extracellular (EC 3.2.1.65), no gene assigned.
- 4 H2O + Kestopentaose (4 fru, 1 glc inulin-type fructo-oligosaccharide) → 4 D-Fructose + D-glucose in the extracellular. Beta-2-1 fructan degradation, extracellular (EC 3.2.1.65), no gene assigned.
- 3 H2O + Kestotetraose (3 fru, 1 glc inulin-type fructo-oligosaccharide) → 3 D-Fructose + D-glucose in the extracellular. Beta-2-1 fructan degradation, extracellular (EC 3.2.1.65), no gene assigned.
- Benzaldehyde cyanohydrin + Vicianose ⇌ H2O + (R)-Vicianin in the cytoplasm. Vicianin hydrolase, encoded by LRHMDP2_RS07295.

Genes: LRHMDP2_RS11255, WP_005717694.1, LRHMDP2_RS07180, LRHMDP2_RS07155, WP_005717684.1, LRHMDP2_RS06365, LRHMDP2_RS13835, WP_005716029.1, LRHMDP2_RS09035, WP_005716880.1, WP_005715286.1, WP_005715510.1, LRHMDP2_RS02475, LRHMDP2_RS10705, LRHMDP2_RS07210, WP_005717680.1, LRHMDP2_RS07120, WP_005717705.1, WP_005717725.1, WP_005717603.1, LRHMDP2_RS07530, LRHMDP2_RS07030, WP_032954659.1, LRHMDP2_RS00935, LRHMDP2_RS07295